One subsystem of SRR9222392.asm1 (Gibbons-Lab/2021_microbiome_course_data), a genome-scale metabolic model of an organism or community that the file does not name: 14 reactions and 22 genes.
The model file names no subsystems; reactions are grouped by the subsystem or pathway that their identifiers have in BiGG, VMH, KEGG or MetaCyc, so a group may be only a fragment of its pathway.

- Acetate + ATP <=> Acetyl phosphate + ADP in the cytosol. Acetate kinase (EC 2.7.2.1, 2.7.2.15), encoded by k79_719_86. Rhea 11352, 11353; KEGG R00315; MetaNetX MNXR95269.
- Acetyl-CoA + Phosphate <=> Acetyl phosphate + CoA in the cytosol. Phosphotransacetylase (EC 2.3.1.8), encoded by k79_403_106 or k79_884_59. Rhea 19521, 19522; KEGG R00230; MetaNetX MNXR103319.
- L-Lactaldehyde + NAD+ <=> H+ + Methylglyoxal + NADH in the cytosol. Alcohol dehydrogenase (L-lactaldehyde) (EC 1.1.1.21, 1.1.1.6, 1.1.1.78), encoded by k79_540_6. KEGG R02531, R10715; MetaNetX MNXR95715.
- H2O + Methylglyoxal + NAD+ => 2 H+ + NADH + Pyruvate in the cytosol. PANO, encoded by k79_797_12.
- D-Lactate + NAD+ <=> H+ + NADH + Pyruvate in the cytosol. D-lactate dehydrogenase (EC 1.1.1.28), encoded by k79_185_2 or k79_540_10. Rhea 16369, 16370; KEGG R00704; MetaNetX MNXR101037.
- CoA + Pyruvate => Acetyl-CoA + Formate in the cytosol. Pyruvate formate lyase (EC 2.3.1.54), encoded by k79_611_122 or k79_884_46 or k79_884_47 or (k79_884_46 and k79_884_47). Rhea 11844, 11845; KEGG R00212; MetaNetX MNXR102514.
- Acetaldehyde + CoA + NAD+ <=> Acetyl-CoA + H+ + NADH in the cytosol. Acetaldehyde dehydrogenase (acetylating) (EC 1.2.1.10), encoded by k79_403_74 or k79_518_32 or k79_645_28. Rhea 23288, 23289; KEGG R00228; MetaNetX MNXR95210.
- CoA + Flavodoxin (oxidized) - obsolete + H+ + Pyruvate => Acetyl-CoA + CO2 + Flavodoxin (reduced) - obsolete in the cytosol. Pyruvate flavodoxin oxidoreductase (EC 1.2.7.-, 1.2.7.1), encoded by k79_206_12. KEGG R10866; MetaNetX MNXR102515.
- Acetol cytosol + H+ + NADPH => (S)-Propane-1,2-diol + NADP+ in the cytosol. Aldose reductase (acetol), encoded by k79_403_74 or k79_540_19 or k79_699_162. MetaNetX MNXR95789.
- L-Lactate <=> D-Lactate in the cytosol. Lactate racemase (EC 5.1.2.1), encoded by k79_697_55. Rhea 10960, 10961; KEGG R01450; MetaNetX MNXR101281.
- ATP [cytosol] + H2O [cytosol] + Sodium [cytosol] => ADP [cytosol] + H+ [cytosol] + Sodium [extracellular space] + Phosphate [cytosol]. Sodium transport out via ABC system (EC 3.6.3.15, 3.6.3.7), encoded by k79_816_52 or k79_878_83. Rhea 14633, 14634; MetaNetX MNXR101802.
- H+ + Oxaloacetate => CO2 + Pyruvate in the cytosol. Oxaloacetate decarboxylase (EC 1.1.1.38, 1.1.1.40, 4.1.1.3), encoded by k79_343_33 or k79_403_106. Rhea 15641, 15642; KEGG R00217; MetaNetX MNXR102097.
- Acetaldehyde + H+ + NADH <=> Ethanol + NAD+ in the cytosol. Alcohol dehydrogenase  reverse rxn  acetaldehyde   ethanol (EC 1.1.1.1, 1.1.1.71), encoded by k79_868_54. Rhea 25290, 25291; KEGG R00754; MetaNetX MNXR95725.
- Ethanol + NAD+ <=> Acetaldehyde + H+ + NADH in the cytosol. Alcohol dehydrogenase (ethanol) (EC 1.1.1.1, 1.1.1.71), encoded by k79_403_74 or k79_518_32 or k79_645_28 or k79_695_40 or k79_868_54. Rhea 25290, 25291; KEGG R00754; MetaNetX MNXR95725.

Subsystem: Pyruvate metabolism